Oscillatoria_sp__PCC_10802_net_KBase_model (jackmeersman/ComputationalBiologyResearch): Pentose and glucuronate interconversions
Organism: Kamptonema formosum PCC 10802
5 reactions and 8 genes.
The model file names no subsystems; reactions are grouped by the subsystem or pathway that their identifiers have in BiGG, VMH, KEGG or MetaCyc, so a group may be only a fragment of its pathway.

1. L Arabinose aldose ketose isomerase, EC 5.3.1.4
   L-Arabinose ⇌ L-Ribulose  (cytosol_0)
   Genes: kb|g.30872.CDS.4407 or kb|g.30872.CDS.8956

2. D xylose aldose ketose isomerase, EC 5.3.1.5
   Xylose ⇌ D-Lyxulose  (cytosol_0)
   Genes: kb|g.30872.CDS.4773

3. UTP:alpha-D-glucose-1-phosphate uridylyltransferase, EC 2.7.7.9
   UTP + Glucose-1-phosphate ⇌ PPi + UDP-glucose  (cytosol_0)
   Genes: kb|g.30872.CDS.1855 or kb|g.30872.CDS.1951

4. UDP glucose NAD 6 oxidoreductase, EC 1.1.1.22
   H2O + 2 NAD + UDP-glucose ⇌ 2 NADH + 3 H+ + UDPglucuronate  (cytosol_0)
   Genes: kb|g.30872.CDS.2961 or kb|g.30872.CDS.272

5. L-ribulose-5-phosphate 3-epimerase, EC 5.-.-.-, 5.1.3.1, 5.1.3.22
   L-ribulose-5-phosphate ⇌ L-Xylulose 5-phosphate  (cytosol_0)
   Genes: kb|g.30872.CDS.5847

Genes: kb|g.30872.CDS.2961, kb|g.30872.CDS.272, kb|g.30872.CDS.4407, kb|g.30872.CDS.8956, kb|g.30872.CDS.4773, kb|g.30872.CDS.1855, kb|g.30872.CDS.1951, kb|g.30872.CDS.5847